ecModel_batch (SysBioChalmers/EnzymeConstrained_humanModels), a genome-scale metabolic model of Homo sapiens: subsystems with one or two reactions

1. HMR 3056
   10 CoA + 10 H2O + 10 NAD+ + 10 O2 + tricosanoyl-CoA -> 10 acetyl-CoA + 10 H+ + 10 H2O2 + 10 NADH + propanoyl-CoA  (peroxisome)
Subsystem: Beta oxidation of odd-chain fatty acids (peroxisomal)

1. Metabolism (Formation/Degradation) of ProProPro
   2 H2O + Prolyl-Prolyl-Proline -> 3 proline  (cytosol)
2. Metabolism (Formation/Degradation) of ProProPro (reversible)
   3 proline -> 2 H2O + Prolyl-Prolyl-Proline  (cytosol)
Subsystem: Peptide metabolism

1. (No1)
   H+ [cytosol] + lipoic acid [cytosol] + NADH [cytosol] + 8.1699e-07 prot_P09622 [extracellular] -> dihydrolipoate [cytosol] + NAD+ [cytosol]
   Genes: DLD
2. (reversible) (No1)
   dihydrolipoate [cytosol] + NAD+ [cytosol] + 4.8393e-07 prot_P09622 [extracellular] -> H+ [cytosol] + lipoic acid [cytosol] + NADH [cytosol]
   Genes: DLD
Subsystem: Lipoic acid metabolism

1. Protoporphyrinogen Oxidase, Mitochondrial (No1)
   3 O2 [mitochondria] + 2 protoporphyrinogen IX [mitochondria] + 0.011111 prot_P50336 [extracellular] -> 6 H2O [mitochondria] + 2 protoporphyrin [mitochondria]
   Genes: PPOX
2. Ferrochelatase, Mitochondrial (No1)
   Fe2+ [mitochondria] + protoporphyrin [mitochondria] + 0.0027778 prot_P22830 [extracellular] -> 2 H+ [mitochondria] + heme [mitochondria]
   Genes: FECH
Subsystem: Heme synthesis

1. Phenylalanine Transaminase, Mitochondrial (No1)
   AKG [mitochondria] + phenylalanine [mitochondria] + 6.3131e-07 prot_P00505 [extracellular] -> glutamate [mitochondria] + phenylpyruvate [mitochondria]
   Genes: GOT2
2. Phenylalanine Transaminase, Mitochondrial (reversible) (No1)
   glutamate [mitochondria] + phenylpyruvate [mitochondria] + 2.5253e-06 prot_P00505 [extracellular] -> AKG [mitochondria] + phenylalanine [mitochondria]
   Genes: GOT2
Subsystem: Phenylalanine metabolism

1. FAD Diphosphatase (No1)
   FAD + H2O + 4.2735e-07 prot_P22413 -> AMP + 2 H+ + FMN  (extracellular)
   Genes: ENPP1
Subsystem: Vitamin B2 metabolism

1. Phosphopantothenate-Cysteine Ligase (No1)
   ATP [cytosol] + cysteine [cytosol] + D-4-phosphopantothenate [cytosol] + 0.00049603 prot_Q9HAB8 [extracellular] -> (R)-4-phosphopantothenoyl-cysteine [cytosol] + AMP [cytosol] + H+ [cytosol] + PPi [cytosol]
   Genes: PPCS
Subsystem: CoA synthesis